blankName (bioengtaltech/eciYali5-GEM): Transport, mitochondrial membrane
Organism: Yarrowia lipolytica CLIB122
18 reactions.

- H2O [cytoplasm] -> H2O [mitochondrial membrane]. H2O transport, cytoplasm-mitochondrial membrane, no gene assigned.
- H2O [mitochondrial membrane] -> H2O [cytoplasm]. H2O transport, cytoplasm-mitochondrial membrane (reversible), no gene assigned.
- CO2 [cytoplasm] -> CO2 [mitochondrial membrane]. carbon dioxide transport, cytoplasm-mitochondrial membrane, no gene assigned.
- CO2 [mitochondrial membrane] -> CO2 [cytoplasm]. carbon dioxide transport, cytoplasm-mitochondrial membrane (reversible), no gene assigned.
- CoA [mitochondrial membrane] -> CoA [cytoplasm]. coenzyme A transport, mitochondrial membrane-cytoplasm, no gene assigned.
- CoA [cytoplasm] -> CoA [mitochondrial membrane]. coenzyme A transport, mitochondrial membrane-cytoplasm (reversible), no gene assigned.
- palmitoleoyl-CoA [cytoplasm] -> palmitoleoyl-CoA [mitochondrial membrane]. palmitoleoyl-CoA transport, cytoplasm-mitochondrial membrane, no gene assigned.
- palmitoleoyl-CoA [mitochondrial membrane] -> palmitoleoyl-CoA [cytoplasm]. palmitoleoyl-CoA transport, cytoplasm-mitochondrial membrane (reversible), no gene assigned.
- oleoyl-CoA [cytoplasm] -> oleoyl-CoA [mitochondrial membrane]. oleoyl-CoA transport, cytoplasm-mitochondrial membrane, no gene assigned.
- oleoyl-CoA [mitochondrial membrane] -> oleoyl-CoA [cytoplasm]. oleoyl-CoA transport, cytoplasm-mitochondrial membrane (reversible), no gene assigned.
- diglyceride [mitochondrial membrane] -> diglyceride [cytoplasm]. diglyceride transport, mitochondrial membrane-cytoplasm, no gene assigned.
- diglyceride [cytoplasm] -> diglyceride [mitochondrial membrane]. diglyceride transport, mitochondrial membrane-cytoplasm (reversible), no gene assigned.
- palmitate [mitochondrial membrane] -> palmitate [cytoplasm]. palmitate transport, mitochondrial membrane-cytoplasm, no gene assigned.
- palmitate [cytoplasm] -> palmitate [mitochondrial membrane]. palmitate transport, mitochondrial membrane-cytoplasm (reversible), no gene assigned.
- stearate [mitochondrial membrane] -> stearate [cytoplasm]. stearate transport, mitochondrial membrane-cytoplasm, no gene assigned.
- stearate [cytoplasm] -> stearate [mitochondrial membrane]. stearate transport, mitochondrial membrane-cytoplasm (reversible), no gene assigned.
- linoleoyl-CoA [cytoplasm] -> linoleoyl-CoA [mitochondrial membrane]. linoleoyl-CoA transport, cytoplasm-mitochondrial membrane, no gene assigned.
- linoleoyl-CoA [mitochondrial membrane] -> linoleoyl-CoA [cytoplasm]. linoleoyl-CoA transport, cytoplasm-mitochondrial membrane (reversible), no gene assigned.